Path2Models BMID000000142420: Pentose phosphate pathway
Organism: Synechococcus sp. PCC 7502
17 reactions and 15 genes.
The model assigns no subsystems; reactions are grouped by the KEGG pathway of their KEGG reaction, so a group may be only a fragment of its pathway. Arrows are two-way because the pipeline did not curate directions.

reaction | equation | compartment | EC | gene rule | PMID
D-fructose-1,6-bisphosphate D-glyceraldehyde-3-phosphate-lyase (glycerone-phosphate-forming) | D-fructofuranose 1,6-bisphosphate(4-) <-> D-glyceraldehyde 3-phosphate + glycerone phosphate | intracellular | 4.1.2.13 | Syn7502_00729 | -
2-dehydro-3-deoxy-D-gluconate-6-phosphate D-glyceraldehyde-3-phosphate-lyase | pyruvate + D-glyceraldehyde 3-phosphate <-> 2-dehydro-3-deoxy-6-phosphonato-D-gluconate(3-) | intracellular | 4.1.2.-, 4.1.2.14 | Syn7502_00477 | -
2-deoxy-D-ribose-5-phosphate acetaldehyde-lyase (D-glyceraldehyde-3-phosphate-forming) | D-glyceraldehyde 3-phosphate + acetaldehyde <-> 2-deoxy-D-ribofuranose 5-phosphate(2-) | intracellular | 4.1.2.4 | Syn7502_02130 | -
Sedoheptulose-7-phosphate:D-glyceraldehyde-3-phosphate glycolaldehyde transferase | sedoheptulose 7-phosphate(2-) + D-glyceraldehyde 3-phosphate <-> D-xylulose 5-phosphate(2-) + D-ribose 5-phosphate | intracellular | 2.2.1.1 | Syn7502_01195 | -
ATP:D-ribose-5-phosphate diphosphotransferase | H(+) + AMP + 5-phosphoribosyl diphosphate <-> ATP + D-ribose 5-phosphate | intracellular | 2.7.6.1 | Syn7502_00700 | -
D-ribose-5-phosphate aldose-ketose-isomerase | D-ribulose 5-phosphate(2-) <-> D-ribose 5-phosphate | intracellular | 5.3.1.20, 5.3.1.6 | Syn7502_00615 | -
D-Ribulose-5-phosphate 3-epimerase | D-xylulose 5-phosphate(2-) <-> D-ribulose 5-phosphate(2-) | intracellular | 5.1.3.1 | Syn7502_00657 | -
6-phospho-D-gluconate:NADP+ 2-oxidoreductase (decarboxylating) | CO(2) + D-ribulose 5-phosphate(2-) + NADPH <-> 6-phosphonatooxy-D-gluconate + NADP(+) | intracellular | 1.1.1.-, 1.1.1.44 | Syn7502_02026 | -
6-Phospho-D-glucono-1,5-lactone lactonohydrolase | H2O + 6-O-phosphono-D-glucono-1,5-lactone <-> H(+) + 6-phosphonatooxy-D-gluconate | intracellular | 3.1.1.31 | Syn7502_00456 | -
D-glucose-6-phosphate:NADP+ 1-oxidoreductase | H(+) + 6-O-phosphono-D-glucono-1,5-lactone + NADPH <-> NADP(+) + beta-D-glucose 6-phosphate(2-) | intracellular | 1.1.1.49 | Syn7502_00994 | -
alpha-D-Glucose 6-phosphate ketol-isomerase | alpha-D-glucose 6-phosphate(2-) <-> beta-D-glucose 6-phosphate(2-) | intracellular | 5.1.3.15, 5.3.1.9 | Syn7502_02696 | -
D-Fructose 6-phosphate:D-glyceraldehyde-3-phosphate glycolaldehyde transferase | D-xylulose 5-phosphate(2-) + D-erythrose 4-phosphate(2-) <-> D-glyceraldehyde 3-phosphate + beta-D-fructofuranose 6-phosphate(2-) | intracellular | 2.2.1.1 | Syn7502_01195 | -
sedoheptulose-7-phosphate:D-glyceraldehyde-3-phosphate glyceronetransferase | D-erythrose 4-phosphate(2-) + beta-D-fructofuranose 6-phosphate(2-) <-> sedoheptulose 7-phosphate(2-) + D-glyceraldehyde 3-phosphate | intracellular | 2.2.1.2 | Syn7502_00940 | -
ATP:D-fructose-6-phosphate 1-phosphotransferase | H(+) + D-fructofuranose 1,6-bisphosphate(4-) + ADP <-> ATP + beta-D-fructofuranose 6-phosphate(2-) | intracellular | 2.7.1.11 | Syn7502_02690 or Syn7502_02267 or Syn7502_02653 | -
D-Fructose-1,6-bisphosphate 1-phosphohydrolase | H2O + D-fructofuranose 1,6-bisphosphate(4-) <-> beta-D-fructofuranose 6-phosphate(2-) + phosphate | intracellular | 3.1.3.11 | Syn7502_02267 or Syn7502_02653 or Syn7502_02690 | -
alpha-D-Glucose 6-phosphate ketol-isomerase | beta-D-fructofuranose 6-phosphate(2-) <-> alpha-D-glucose 6-phosphate(2-) | intracellular | 5.3.1.9 | Syn7502_02696 | -
ADP:D-fructose-6-phosphate 1-phosphotransferase | H(+) + AMP + D-fructofuranose 1,6-bisphosphate(4-) <-> ADP + beta-D-fructofuranose 6-phosphate(2-) | intracellular | 2.7.1.146 | Syn7502_02267 or Syn7502_02653 or Syn7502_02690 | -